PHAs Metabolism in an organism or community that the file does not name
Subsystem of SRR9274822.asm1 (Gibbons-Lab/2021_microbiome_course_data), a genome-scale metabolic model of an organism or community that the file does not name. It holds 73 reactions and 1 gene.
The model file names no subsystems; reactions are grouped by the subsystem or pathway that their identifiers have in BiGG, VMH, KEGG or MetaCyc, so a group may be only a fragment of its pathway.

1. 3R  3 Hydroxyacyl CoANADP oxidoreductase
   3 oxo 4Z decenoyl CoA + H+ + NADPH ⇌ 3 Hydroxy 4Z decenoyl CoA + NADP+  (cytosol)

2. 3 hydroxyacyl Coa dehydratase   R  3 hydroxy  4Z  decenyl CoA
   3 Hydroxy 4Z decenoyl CoA ⇌ 2 trans 4 cis decadienoyl CoA + H2O  (cytosol)

3. R hydroxy phenyl acyl CoA thioesterase  C101
   3 Hydroxy 4Z decenoyl CoA + H2O → 3 Hydroxy 4Z decenic acid + CoA + H+  (cytosol)
   Genes: k141_62_165

4. R 3 Hydroxyacid Acyl CoA Synthetase  C101
   3 Hydroxy 4Z decenic acid + ATP + CoA → 3 Hydroxy 4Z decenoyl CoA + AMP + Diphosphate  (cytosol)

5. R  Hydroxyacyl CoANADP oxidoreductase
   3 oxo 5Z tetradecenyl CoA + H+ + NADPH ⇌ 3 hydroxy 5Z tetradecenyl CoA + NADP+  (cytosol)

6. 3 hydroxyacyl Coa dehydratase   3R  3 hydroxy  5Z  tetradecenyl CoA
   3 hydroxy 5Z tetradecenyl CoA ⇌ H2O + Trans cis tetradeca 2 5 dienoyl CoA  (cytosol)

7. R hydroxy acyl CoA thioesterase  C141
   3 hydroxy 5Z tetradecenyl CoA + H2O → 3 hydroxy 5Z tetradecenic acid + CoA + H+  (cytosol)
   Genes: k141_62_165

8. R 3 Hydroxyacid Acyl CoA Synthetase  C141
   3 hydroxy 5Z tetradecenic acid + ATP + CoA → 3 hydroxy 5Z tetradecenyl CoA + AMP + Diphosphate  (cytosol)

9. 3R  3 Hydroxyacyl CoANADP oxidoreductase
   3 oxoheptanoyl CoA + H+ + NADPH ⇌ 3 Hydroxyheptanoyl CoA + NADP+  (cytosol)

10. 3 hydroxyacyl Coa dehydratase   3R  3 hydroxyheptanoyl CoA
   3 Hydroxyheptanoyl CoA ⇌ H2O + Hep 2 enoyl CoA  (cytosol)

11. R hydroxy acyl CoA thioesterase  C70
   3 Hydroxyheptanoyl CoA + H2O → 3 hydroxyheptanoic acid + CoA + H+  (cytosol)
   Genes: k141_62_165

12. R 3 Hydroxyacid Acyl CoA Synthetase  C70
   3 hydroxyheptanoic acid + ATP + CoA → 3 Hydroxyheptanoyl CoA + AMP + Diphosphate  (cytosol)

13. 3R  3 Hydroxyacyl CoANADP oxidoreductase
   3 Oxononanoyl CoA + H+ + NADPH ⇌ 3 Hydroxynonanoyl CoA + NADP+  (cytosol)

14. 3 hydroxyacyl Coa dehydratase   3R  3 hydroxynonanoyl CoA
   3 Hydroxynonanoyl CoA ⇌ H2O + Nona 2 enoyl CoA  (cytosol)

15. R hydroxy acyl CoA thioesterase  C90
   3 Hydroxynonanoyl CoA + H2O → 3 hydroxynonanoic acid + CoA + H+  (cytosol)
   Genes: k141_62_165

16. R 3 Hydroxyacid Acyl CoA Synthetase  C90
   3 hydroxynonanoic acid + ATP + CoA → 3 Hydroxynonanoyl CoA + AMP + Diphosphate  (cytosol)

17. R  Hydroxyacyl CoANADP oxidoreductase
   3 Oxophenyldecanoyl CoA + H+ + NADPH ⇌ 3 Hydroxyphenyldecanoyl CoA + NADP+  (cytosol)

18. 3 hydroxyacyl Coa dehydratase   3R  3 hydroxyphenyldecanoyl CoA
   3 Hydroxyphenyldecanoyl CoA ⇌ H2O + Phenyl deca 2 enoyl CoA  (cytosol)

19. R hydroxy phenyl acyl CoA thioesterase  Phenyl C100
   3 Hydroxyphenyldecanoyl CoA + H2O → 3 Hydroxy 10 phenyldecanoic acid + CoA + H+  (cytosol)
   Genes: k141_62_165

20. R 3 Hydroxyacid Acyl CoA Synthetase  Phenyl C100
   3 Hydroxy 10 phenyldecanoic acid + ATP + CoA → 3 Hydroxyphenyldecanoyl CoA + AMP + Diphosphate  (cytosol)

21. R  Hydroxyacyl CoANADP oxidoreductase
   3 Oxophenylbutanoyl CoA + H+ + NADPH ⇌ 3 Hydroxyphenylbutanoyl CoA + NADP+  (cytosol)

22. 3 hydroxyacyl Coa dehydratase   3R  3 hydroxyphenylbutanoyl CoA
   3 Hydroxyphenylbutanoyl CoA ⇌ H2O + 4 Phenyl but 2 enoyl CoA  (cytosol)

23. R hydroxy phenyl acyl CoA thioesterase  Phenyl C40
   3 Hydroxyphenylbutanoyl CoA + H2O → 3 Hydroxyphenylbutanoic acid + CoA + H+  (cytosol)
   Genes: k141_62_165

24. R 3 Hydroxyacid Acyl CoA Synthetase  Phenyl C40
   3 Hydroxyphenylbutanoic acid + ATP + CoA → 3 Hydroxyphenylbutanoyl CoA + AMP + Diphosphate  (cytosol)

25. R  Hydroxyacyl CoANADP oxidoreductase
   3 Oxophenylpentanoyl CoA + H+ + NADPH ⇌ 3 Hydroxyphenylpentanoyl CoA + NADP+  (cytosol)

26. 3 hydroxyacyl Coa dehydratase   3R  3 hydroxyphenylpentanoyl CoA
   3 Hydroxyphenylpentanoyl CoA ⇌ H2O + Phenyl pent 2 enoyl CoA  (cytosol)

27. R hydroxy phenyl acyl CoA thioesterase  Phenyl C50
   3 Hydroxyphenylpentanoyl CoA + H2O → 3 Hydroxy 5 phenylpentanoic acic + CoA + H+  (cytosol)
   Genes: k141_62_165

28. R 3 Hydroxyacid Acyl CoA Synthetase  Phenyl C50
   3 Hydroxy 5 phenylpentanoic acic + ATP + CoA → 3 Hydroxyphenylpentanoyl CoA + AMP + Diphosphate  (cytosol)

29. R  Hydroxyacyl CoANADP oxidoreductase
   3 Oxophenylhexanoyl CoA + H+ + NADPH ⇌ 3 Hydroxyphenylhexanoyl CoA + NADP+  (cytosol)

30. 3 hydroxyacyl Coa dehydratase   3R  3 hydroxyphenylhexanoyl CoA
   3 Hydroxyphenylhexanoyl CoA ⇌ H2O + Phenyl hexa 2 enoyl CoA  (cytosol)

31. R hydroxy phenyl acyl CoA thioesterase  Phenyl C60
   3 Hydroxyphenylhexanoyl CoA + H2O → 3 Hydroxy 6 phenylhexanoic acid + CoA + H+  (cytosol)
   Genes: k141_62_165

32. R 3 Hydroxyacid Acyl CoA Synthetase  Phenyl C60
   3 Hydroxy 6 phenylhexanoic acid + ATP + CoA → 3 Hydroxyphenylhexanoyl CoA + AMP + Diphosphate  (cytosol)

33. R  Hydroxyacyl CoANADP oxidoreductase
   3 Oxophenylheptanoyl CoA + H+ + NADPH ⇌ 3 Hydroxyphenylheptanoyl CoA + NADP+  (cytosol)

34. 3 hydroxyacyl Coa dehydratase   3R  3 hydroxyphenylheptanoyl CoA
   3 Hydroxyphenylheptanoyl CoA ⇌ H2O + Phenyl hepta 2 enoyl CoA  (cytosol)

35. R hydroxy phenyl acyl CoA thioesterase  Phenyl C70
   3 Hydroxyphenylheptanoyl CoA + H2O → 3 Hydroxy 7 phenylheptanoic acid + CoA + H+  (cytosol)
   Genes: k141_62_165

36. R 3 Hydroxyacid Acyl CoA Synthetase  Phenyl C70
   3 Hydroxy 7 phenylheptanoic acid + ATP + CoA → 3 Hydroxyphenylheptanoyl CoA + AMP + Diphosphate  (cytosol)

37. R  Hydroxyacyl CoANADP oxidoreductase
   3 Oxophenyloctanoyl CoA + H+ + NADPH ⇌ 3 Hydroxyphenyloctanoyl CoA + NADP+  (cytosol)

38. 3 hydroxyacyl Coa dehydratase   3R  3 hydroxyphenyloctanoyl CoA
   3 Hydroxyphenyloctanoyl CoA ⇌ H2O + Phenyl octa 2 enoyl CoA  (cytosol)

39. R hydroxy phenyl acyl CoA thioesterase  Phenyl C80
   3 Hydroxyphenyloctanoyl CoA + H2O → 3 Hydroxy 8 phenyloctanoic acid + CoA + H+  (cytosol)
   Genes: k141_62_165

40. R 3 Hydroxyacid Acyl CoA Synthetase  Phenyl C80
   3 Hydroxy 8 phenyloctanoic acid + ATP + CoA → 3 Hydroxyphenyloctanoyl CoA + AMP + Diphosphate  (cytosol)

41. R  Hydroxyacyl CoANADP oxidoreductase
   3 Oxophenylnonanoyl CoA + H+ + NADPH ⇌ 3 Hydroxyphenylnonanoyl CoA + NADP+  (cytosol)

42. 3 hydroxyacyl Coa dehydratase   3R  3 hydroxyphenylnonanoyl CoA
   3 Hydroxyphenylnonanoyl CoA ⇌ H2O + Phenyl nona 2 enoyl CoA  (cytosol)

43. R hydroxy phenyl acyl CoA thioesterase  Phenyl C90
   3 Hydroxyphenylnonanoyl CoA + H2O → 3 Hydroxy 9 phenylnonanoic acid + CoA + H+  (cytosol)
   Genes: k141_62_165

44. R 3 Hydroxyacid Acyl CoA Synthetase  Phenyl C90
   3 Hydroxy 9 phenylnonanoic acid + ATP + CoA → 3 Hydroxyphenylnonanoyl CoA + AMP + Diphosphate  (cytosol)

45. R  Hydroxyacyl CoANADP oxidoreductase
   3 Oxo 6 acetylthiohexanoyl CoA + H+ + NADPH ⇌ 3 Hydroxy 6 acetylthiohexanoyl CoA + NADP+  (cytosol)

46. 3 hydroxyacyl Coa dehydratase   3R  3 hydroxy 6 acetylthiohexanoyl CoA
   3 Hydroxy 6 acetylthiohexanoyl CoA ⇌ 6 acetylthiohex 2 enoyl CoA + H2O  (cytosol)

47. R hydroxy acetylthio acyl CoA thioesterase  Acetylthio C60
   3 Hydroxy 6 acetylthiohexanoyl CoA + H2O → 3 Hydroxy 6acetylthiohexanoic acid + CoA + H+  (cytosol)
   Genes: k141_62_165

48. R 3 Hydroxyacid Acyl CoA Synthetase  Acetylthio C60
   3 Hydroxy 6acetylthiohexanoic acid + ATP + CoA → 3 Hydroxy 6 acetylthiohexanoyl CoA + AMP + Diphosphate  (cytosol)

49. R 3 Hydroxyacid Acyl CoA Synthetase  C100
   3 hydroxydecanoic acid + ATP + CoA → (R)-Hydroxydecanoyl-CoA + AMP + Diphosphate  (cytosol)

50. R hydroxy acyl CoA thioesterase  C100
   (R)-Hydroxydecanoyl-CoA + H2O → 3 hydroxydecanoic acid + CoA + H+  (cytosol)
   Genes: k141_62_165

51. R 3 Hydroxyacid Acyl CoA Synthetase  C120
   3 Hydroxydodecanoic acid + ATP + CoA → (R)-3-Hydroxydodecanoyl-CoA + AMP + Diphosphate  (cytosol)

52. R hydroxy acyl CoA thioesterase  C120
   (R)-3-Hydroxydodecanoyl-CoA + H2O → 3 Hydroxydodecanoic acid + CoA + H+  (cytosol)
   Genes: k141_62_165

53. R 3 Hydroxyacid Acyl CoA Synthetase  C121
   3 Hydroxydodecanoic 5 en acid + ATP + CoA → (R)-Hydroxydodecanoyl-5-en-CoA + AMP + Diphosphate  (cytosol)

54. R hydroxy acyl CoA thioesterase  C121
   (R)-Hydroxydodecanoyl-5-en-CoA + H2O → 3 Hydroxydodecanoic 5 en acid + CoA + H+  (cytosol)
   Genes: k141_62_165

55. R 3 Hydroxyacid Acyl CoA Synthetase  C121d6
   3 Hydroxydodecanoic 6 en acid + ATP + CoA → 3 hydroxy 6Z dodedecenyl CoA + AMP + Diphosphate  (cytosol)

56. R hydroxy acyl CoA thioesterase  C121d6
   3 hydroxy 6Z dodedecenyl CoA + H2O → 3 Hydroxydodecanoic 6 en acid + CoA + H+  (cytosol)
   Genes: k141_62_165

57. R 3 Hydroxyacid Acyl CoA Synthetase  C140
   3 Hydroxytetradecanoic acid + ATP + CoA → (R)-3-hydroxytetradecanoyl-coa + AMP + Diphosphate  (cytosol)

58. R hydroxy acyl CoA thioesterase  C140
   (R)-3-hydroxytetradecanoyl-coa + H2O → 3 Hydroxytetradecanoic acid + CoA + H+  (cytosol)
   Genes: k141_62_165

59. R 3 Hydroxyacid Acyl CoA Synthetase  C141
   3 hydroxy cis myristol 7 en + ATP + CoA → (R)-3-hydroxy-cis-myristol-7-eoyl-CoA + AMP + Diphosphate  (cytosol)

60. R hydroxy acyl CoA thioesterase  C141
   (R)-3-hydroxy-cis-myristol-7-eoyl-CoA + H2O → 3 hydroxy cis myristol 7 en + CoA + H+  (cytosol)
   Genes: k141_62_165

61. R 3 Hydroxyacid Acyl CoA Synthetase  C142
   3 hydroxy 5Z 8Z tetradecedienic acid + ATP + CoA → 3 hydroxy 5Z 8Z tetradecedienyl CoA + AMP + Diphosphate  (cytosol)

62. 3 hydroxyacyl Coa dehydratase   3R  3 hydroxy 5Z 8Z  tetradecedienyl CoA
   3 hydroxy 5Z 8Z tetradecedienyl CoA ⇌ H2O + Trans cis cis tetradec 2 5 8 trienoyl CoA  (cytosol)

63. R hydroxy acyl CoA thioesterase  C142
   3 hydroxy 5Z 8Z tetradecedienyl CoA + H2O → 3 hydroxy 5Z 8Z tetradecedienic acid + CoA + H+  (cytosol)
   Genes: k141_62_165

64. R 3 Hydroxyacid Acyl CoA Synthetase  C160
   3 Hydroxyhexadecanoic acid + ATP + CoA → 3 Hydroxyhexadecanoyl CoA + AMP + Diphosphate  (cytosol)

65. R hydroxy acyl CoA thioesterase  C160
   3 Hydroxyhexadecanoyl CoA + H2O → 3 Hydroxyhexadecanoic acid + CoA + H+  (cytosol)
   Genes: k141_62_165

66. R 3 Hydroxyacid Acyl CoA Synthetase  C50
   3 Hydroxypentanoic acid + ATP + CoA → 3 Hydroxpypentoyl CoA + AMP + Diphosphate  (cytosol)

67. R hydroxy acyl CoA thioesterase  C50
   3 Hydroxpypentoyl CoA + H2O → 3 Hydroxypentanoic acid + CoA + H+  (cytosol)
   Genes: k141_62_165

68. R 3 Hydroxyacid Acyl CoA Synthetase  C60
   3 hydroxyhexanoic acid + ATP + CoA → (R)-Hydroxyhexanoyl-CoA + AMP + Diphosphate  (cytosol)

69. R hydroxy acyl CoA thioesterase  C60
   (R)-Hydroxyhexanoyl-CoA + H2O → 3 hydroxyhexanoic acid + CoA + H+  (cytosol)
   Genes: k141_62_165

70. R 3 Hydroxyacid Acyl CoA Synthetase  C80
   3 hydroxyoctanoic acid + ATP + CoA → (R)-Hydroxyoctanoyl-CoA + AMP + Diphosphate  (cytosol)

71. R hydroxy acyl CoA thioesterase  C80
   (R)-Hydroxyoctanoyl-CoA + H2O → 3 hydroxyoctanoic acid + CoA + H+  (cytosol)
   Genes: k141_62_165

72. R 3 Hydroxyacid Acyl CoA Synthetase  Acetylthio C40
   3 Hydroxy 4 acetylthiobutanoic acid + ATP + CoA → 3 Hydroxy 4 acetylthiobutanyl CoA + AMP + Diphosphate  (cytosol)

73. R hydroxy acetylthio acyl CoA thioesterase  Acetylthio C40
   3 Hydroxy 4 acetylthiobutanyl CoA + H2O → 3 Hydroxy 4 acetylthiobutanoic acid + CoA + H+  (cytosol)
   Genes: k141_62_165